A KEGG organism pathway
Organism: Salmonella enterica subsp. enterica serovar Gallinarum 287/91 (Prokaryotes > Bacteria > Enterobacteria > Salmonella)
Derived from the reference map by orthology, which does not show that the pathway is active here.

Reaction sequence 1
1. beta-D-Glucose 6-phosphate => D-Glucono-1,5-lactone 6-phosphate. beta-D-Glucose 6-phosphate + NADP+ <=> D-Glucono-1,5-lactone 6-phosphate + NADPH + H+ (R02736, EC 1.1.1.363, 1.1.1.49). Catalysed by glucose-6-phosphate 1-dehydrogenase: zwf (SG1166). Alternatively: beta-D-Glucose 6-phosphate + NAD+ <=> D-Glucono-1,5-lactone 6-phosphate + NADH + H+ (R10907, EC 1.1.1.363). Catalysed by glucose-6-phosphate 1-dehydrogenase: zwf.
2. D-Glucono-1,5-lactone 6-phosphate => 6-Phospho-D-gluconate. D-Glucono-1,5-lactone 6-phosphate + H2O <=> 6-Phospho-D-gluconate (R02035, EC 3.1.1.31). Catalysed by 6-phosphogluconolactonase: ybhE (SG0763).
3. 6-Phospho-D-gluconate => D-Ribulose 5-phosphate. 6-Phospho-D-gluconate + NADP+ <=> D-Ribulose 5-phosphate + CO2 + NADPH + H+ (R01528, EC 1.1.1.44). Catalysed by 6-phosphogluconate dehydrogenase: gnd (SG2111). Alternatively: 6-Phospho-D-gluconate + NAD+ <=> D-Ribulose 5-phosphate + CO2 + NADH + H+ (R10221, EC 1.1.1.343). Catalysed by 6-phosphogluconate dehydrogenase: gnd.
4. D-Ribulose 5-phosphate <=> D-Xylulose 5-phosphate (R01529, EC 5.1.3.1). Catalysed by ribulose-phosphate 3-epimerase: SG3340, rpe (SG3955).
5. From the product of step 3: D-Ribulose 5-phosphate <=> D-Ribose 5-phosphate. D-Ribose 5-phosphate <=> D-Ribulose 5-phosphate (R01056, EC 5.3.1.6). Catalysed by ribose 5-phosphate isomerase A: rpiA (SG2958).
6. D-Ribose 5-phosphate + D-Xylulose 5-phosphate <=> Sedoheptulose 7-phosphate + D-Glyceraldehyde 3-phosphate. Sedoheptulose 7-phosphate + D-Glyceraldehyde 3-phosphate <=> D-Ribose 5-phosphate + D-Xylulose 5-phosphate (R01641, EC 2.2.1.1). Catalysed by transketolase: SG2369, SG2370, tktB (SG2504), tktA (SG2971).
7. Sedoheptulose 7-phosphate + D-Glyceraldehyde 3-phosphate <=> D-Erythrose 4-phosphate + D-Fructose 6-phosphate (R08575, EC 2.2.1.2). Catalysed by transaldolase: talB (SG0007), talA (SG2503).
8. D-Erythrose 4-phosphate + D-Xylulose 5-phosphate <=> D-Fructose 6-phosphate + D-Glyceraldehyde 3-phosphate. D-Fructose 6-phosphate + D-Glyceraldehyde 3-phosphate <=> D-Erythrose 4-phosphate + D-Xylulose 5-phosphate (R01067, EC 2.2.1.1). Catalysed by transketolase: SG2369, SG2370, tktB, tktA.
9. D-Fructose 6-phosphate <=> alpha-D-Glucose 6-phosphate. alpha-D-Glucose 6-phosphate <=> D-Fructose 6-phosphate (R13199, EC 5.3.1.9). Catalysed by glucose-6-phosphate isomerase: pgi (SG4063).
10. alpha-D-Glucose 6-phosphate <=> beta-D-Glucose 6-phosphate (R02739, EC 5.3.1.9). Catalysed by glucose-6-phosphate isomerase: pgi.

Reaction sequence 2
1. alpha-D-Glucose => alpha-D-Glucose 6-phosphate. ATP + alpha-D-Glucose <=> ADP + alpha-D-Glucose 6-phosphate (R01786, EC 2.7.1.2). Catalysed by glucokinase: glk (SG2439).
2. alpha-D-Glucose 6-phosphate <=> D-Fructose 6-phosphate. Reaction R13199 (pgi), as in step 9 of reaction sequence 1.
3. D-Fructose 6-phosphate => D-Fructose 1,6-bisphosphate. ATP + D-Fructose 6-phosphate <=> ADP + D-Fructose 1,6-bisphosphate (R00756, EC 2.7.1.11). Catalysed by 6-phosphofructokinase 1: pfkA (SG3359); 6-phosphofructokinase 2: pfkB (SG1790).
4. D-Fructose 1,6-bisphosphate <=> Glycerone phosphate + D-Glyceraldehyde 3-phosphate (R01068, EC 4.1.2.13). Catalysed by fructose-bisphosphate aldolase, class II: fba (SG2963); fructose-bisphosphate aldolase, class I: fbaB (SG2174).
5. Glycerone phosphate <=> D-Glyceraldehyde 3-phosphate. D-Glyceraldehyde 3-phosphate <=> Glycerone phosphate (R01015, EC 5.3.1.1). Catalysed by triosephosphate isomerase (TIM): tpiA (SG3339).
6. D-Glyceraldehyde 3-phosphate <=> 3-Phospho-D-glyceroyl phosphate. D-Glyceraldehyde 3-phosphate + Orthophosphate + NAD+ <=> 3-Phospho-D-glyceroyl phosphate + NADH + H+ (R01061, EC 1.2.1.12). Catalysed by glyceraldehyde 3-phosphate dehydrogenase (phosphorylating): gapA (SG1836).
7. 3-Phospho-D-glyceroyl phosphate <=> 3-Phospho-D-glycerate. ATP + 3-Phospho-D-glycerate <=> ADP + 3-Phospho-D-glyceroyl phosphate (R01512, EC 2.7.2.3). Catalysed by phosphoglycerate kinase: pgk (SG2964).
8. 3-Phospho-D-glycerate <=> 2-Phospho-D-glycerate. 2-Phospho-D-glycerate <=> 3-Phospho-D-glycerate (R01518, EC 5.4.2.11, 5.4.2.12). Catalysed by 2,3-bisphosphoglycerate-dependent phosphoglycerate mutase: gpmA (SG0750); 2,3-bisphosphoglycerate-independent phosphoglycerate mutase: pmgI (SG3727); 2,3-bisphosphoglycerate-dependent phosphoglycerate mutase: gpmB (SG4407).
9. 2-Phospho-D-glycerate <=> Phosphoenolpyruvate. 2-Phospho-D-glycerate <=> Phosphoenolpyruvate + H2O (R00658, EC 4.2.1.11). Catalysed by enolase 1/2/3: eno (SG2856).
10. Phosphoenolpyruvate => Pyruvate. ATP + Pyruvate <=> ADP + Phosphoenolpyruvate (R00200, EC 2.7.1.40). Catalysed by pyruvate kinase: pykA (SG1164), pykF (SG1739).

Reaction sequence 3
1. Acetyl-CoA + Oxaloacetate <=> Citrate. Citrate + CoA <=> Acetyl-CoA + H2O + Oxaloacetate (R00351, EC 2.3.3.1, 2.3.3.5). Catalysed by citrate synthase: gltA (SG0713); 2-methylcitrate synthase: prpC (SG0381).
2. Citrate => Isocitrate. Citrate <=> cis-Aconitate + H2O (R01325, EC 4.2.1.3). Catalysed by aconitate hydratase: acnA (SG1402); aconitate hydratase 2 / 2-methylisocitrate dehydratase: acnB (SG0160). Then: Isocitrate <=> cis-Aconitate + H2O (R01900, EC 4.2.1.3). Catalysed by aconitate hydratase: acnA; aconitate hydratase 2 / 2-methylisocitrate dehydratase: acnB. Alternatively: Citrate <=> Isocitrate (R01324, EC 4.2.1.3). Catalysed by aconitate hydratase: acnA; aconitate hydratase 2 / 2-methylisocitrate dehydratase: acnB.
3. Isocitrate => 2-Oxoglutarate. Isocitrate + NADP+ <=> Oxalosuccinate + NADPH + H+ (R01899, EC 1.1.1.42). Catalysed by isocitrate dehydrogenase: icdA (SG1883). Then: Oxalosuccinate <=> 2-Oxoglutarate + CO2 (R00268, EC 1.1.1.42). Catalysed by isocitrate dehydrogenase: icdA. Alternatively: Isocitrate + NADP+ <=> 2-Oxoglutarate + CO2 + NADPH + H+ (R00267, EC 1.1.1.42). Catalysed by isocitrate dehydrogenase: icdA.
4. 2-Oxoglutarate + Enzyme N6-(lipoyl)lysine => [Dihydrolipoyllysine-residue succinyltransferase] S-succinyldihydrolipoyllysine. 2-Oxoglutarate + Thiamin diphosphate <=> 3-Carboxy-1-hydroxypropyl-ThPP + CO2 (R00621, EC 1.2.4.2). Catalysed by 2-oxoglutarate dehydrogenase E1 component: sucA (SG0719). Then: 3-Carboxy-1-hydroxypropyl-ThPP + Enzyme N6-(lipoyl)lysine <=> [Dihydrolipoyllysine-residue succinyltransferase] S-succinyldihydrolipoyllysine + Thiamin diphosphate (R03316, EC 1.2.4.2). Catalysed by 2-oxoglutarate dehydrogenase E1 component: sucA. Alternatively: 2-Oxoglutarate + Enzyme N6-(lipoyl)lysine <=> [Dihydrolipoyllysine-residue succinyltransferase] S-succinyldihydrolipoyllysine + CO2 (R01700, EC 1.2.4.2). Catalysed by 2-oxoglutarate dehydrogenase E1 component: sucA.
5. [Dihydrolipoyllysine-residue succinyltransferase] S-succinyldihydrolipoyllysine => Succinyl-CoA + Enzyme N6-(dihydrolipoyl)lysine. Succinyl-CoA + Enzyme N6-(dihydrolipoyl)lysine <=> CoA + [Dihydrolipoyllysine-residue succinyltransferase] S-succinyldihydrolipoyllysine (R02570, EC 2.3.1.61). Catalysed by 2-oxoglutarate dehydrogenase E2 component (dihydrolipoamide succinyltransferase): sucB (SG0720).
6. Enzyme N6-(dihydrolipoyl)lysine => Enzyme N6-(lipoyl)lysine. Enzyme N6-(dihydrolipoyl)lysine + NAD+ <=> Enzyme N6-(lipoyl)lysine + NADH + H+ (R07618, EC 1.8.1.4). Catalysed by dihydrolipoyl dehydrogenase: lpdA (SG0156).
7. Succinyl-CoA <=> Succinate. ATP + Succinate + CoA <=> ADP + Orthophosphate + Succinyl-CoA (R00405, EC 6.2.1.5). Catalysed by succinyl-CoA synthetase alpha subunit: sucD (SG0722); succinyl-CoA synthetase beta subunit: sucC (SG0721).
8. Succinate <=> Fumarate. Quinone + Succinate <=> Hydroquinone + Fumarate (R02164, EC 1.3.5.1). Catalysed by succinate dehydrogenase flavoprotein subunit: sdhA (SG0717); succinate dehydrogenase iron-sulfur subunit: sdhB (SG0718); succinate dehydrogenase cytochrome b subunit: sdhC (SG0715); succinate dehydrogenase membrane anchor subunit: sdhD (SG0716); succinate dehydrogenase flavoprotein subunit: frdA (SG4186); succinate dehydrogenase iron-sulfur subunit: frdB (SG4185); succinate dehydrogenase subunit C: frdC (SG4184); succinate dehydrogenase subunit D: frdD (SG4183).
9. Fumarate <=> (S)-Malate. (S)-Malate <=> Fumarate + H2O (R01082, EC 4.2.1.2). Catalysed by fumarate hydratase, class I: fumA (SG1650); fumarate hydratase subunit alpha: SG0740; fumarate hydratase subunit beta: SG0739; fumarate hydratase, class II: fumC (SG1648).
10. (S)-Malate <=> Oxaloacetate. (S)-Malate + NAD+ <=> Oxaloacetate + NADH + H+ (R00342, EC 1.1.1.37). Catalysed by malate dehydrogenase: mdh (SG3249).

Reaction sequence 4 (genes listed for only part of it)
1. Oxaloacetate + Propanoyl-CoA <=> 2-Methylcitrate. 2-Methylcitrate + CoA <=> Propanoyl-CoA + Oxaloacetate + H2O (R00931, EC 2.3.3.5). Catalysed by 2-methylcitrate synthase: prpC.
2. 2-Methylcitrate => 2-Methyl-trans-aconitate. Reaction R11263. No gene is listed for this step.
3. 2-Methyl-trans-aconitate => (Z)-But-2-ene-1,2,3-tricarboxylate. Reaction R11264. No gene is listed for this step.
Alternative to steps 2-3: 2-Methylcitrate => (Z)-But-2-ene-1,2,3-tricarboxylate. 2-Methylcitrate <=> (Z)-But-2-ene-1,2,3-tricarboxylate + H2O (R04424, EC 4.2.1.79). Catalysed by 2-methylcitrate dehydratase: prpD (SG0382).
4. (Z)-But-2-ene-1,2,3-tricarboxylate <=> (2S,3R)-3-Hydroxybutane-1,2,3-tricarboxylate. (2S,3R)-3-Hydroxybutane-1,2,3-tricarboxylate <=> (Z)-But-2-ene-1,2,3-tricarboxylate + H2O (R04425, EC 4.2.1.99). Catalysed by aconitate hydratase 2 / 2-methylisocitrate dehydratase: acnB; aconitate hydratase A / 2-methylisocitrate dehydratase: acnA.
5. (2S,3R)-3-Hydroxybutane-1,2,3-tricarboxylate <=> Succinate. (2S,3R)-3-Hydroxybutane-1,2,3-tricarboxylate <=> Pyruvate + Succinate (R00409, EC 4.1.3.30). Catalysed by isocitrate/methylisocitrate lyase: aceA (SG4044); methylisocitrate lyase: prpB (SG0380).
6. Succinate <=> Fumarate. Reaction R02164 (sdhA, sdhB, sdhC, sdhD, frdA, frdB, frdC, frdD), as in step 8 of reaction sequence 3.
7. Fumarate <=> (S)-Malate. Reaction R01082 (fumA, SG0740, SG0739, fumC), as in step 9 of reaction sequence 3.
8. (S)-Malate <=> Oxaloacetate. Reaction R00342 (mdh), as in step 10 of reaction sequence 3.

Reaction sequence 5
1. Acetyl-CoA + Oxaloacetate <=> Citrate. Reaction R00351 (gltA, prpC), as in step 1 of reaction sequence 3.
2. Citrate => cis-Aconitate. Reaction R01325 (acnA, acnB), as in step 2 of reaction sequence 3.
3. cis-Aconitate => Isocitrate. Reaction R01900 (acnA, acnB), as in step 2 of reaction sequence 3.
4. Isocitrate => Glyoxylate. Isocitrate <=> Succinate + Glyoxylate (R00479, EC 4.1.3.1). Catalysed by isocitrate/methylisocitrate lyase: aceA.
5. Acetyl-CoA + Glyoxylate <=> (S)-Malate. (S)-Malate + CoA <=> Acetyl-CoA + H2O + Glyoxylate (R00472, EC 2.3.3.9). Catalysed by malate synthase: aceB (SG4043).
6. (S)-Malate <=> Oxaloacetate. Reaction R00342 (mdh), as in step 10 of reaction sequence 3.

Reaction sequence 6
1. beta-D-Glucose 6-phosphate => D-Glucono-1,5-lactone 6-phosphate. Reaction R02736 (zwf), as in step 1 of reaction sequence 1.
2. D-Glucono-1,5-lactone 6-phosphate => 6-Phospho-D-gluconate. Reaction R02035 (ybhE), as in step 2 of reaction sequence 1.
3. 6-Phospho-D-gluconate => 2-Dehydro-3-deoxy-6-phospho-D-gluconate. 6-Phospho-D-gluconate <=> 2-Dehydro-3-deoxy-6-phospho-D-gluconate + H2O (R02036, EC 4.2.1.12). Catalysed by phosphogluconate dehydratase: edd (SG1167).
4. 2-Dehydro-3-deoxy-6-phospho-D-gluconate <=> D-Glyceraldehyde 3-phosphate + Pyruvate (R05605, EC 4.1.2.14). Catalysed by 2-dehydro-3-deoxyphosphogluconate aldolase / (4S)-4-hydroxy-2-oxoglutarate aldolase: eda (SG1168).

Reaction sequence 7
1. Glycine + Lipoylprotein <=> [Protein]-S8-aminomethyldihydrolipoyllysine + CO2 (R03425, EC 1.4.4.2). Catalysed by glycine cleavage system P protein (glycine dehydrogenase): gcvP (SG2948).
2. [Protein]-S8-aminomethyldihydrolipoyllysine + Tetrahydrofolate <=> Dihydrolipoylprotein + 5,10-Methylenetetrahydrofolate + Ammonia (R04125, EC 2.1.2.10). Catalysed by glycine cleavage system T protein (aminomethyltransferase): gcvT (SG2950).
3. Dihydrolipoylprotein => Lipoylprotein. Dihydrolipoylprotein + NAD+ <=> Lipoylprotein + NADH + H+ (R03815, EC 1.8.1.4). Catalysed by dihydrolipoyl dehydrogenase: lpdA.
4. From the substrate of step 2: Glycine + Tetrahydrofolate => Ammonia + 5,10-Methylenetetrahydrofolate. Glycine + Tetrahydrofolate + NAD+ <=> 5,10-Methylenetetrahydrofolate + Ammonia + CO2 + NADH + H+ (R01221, EC 1.4.1.27). Catalysed by glycine cleavage system P protein (glycine dehydrogenase): gcvP; dihydrolipoyl dehydrogenase: lpdA; glycine cleavage system T protein (aminomethyltransferase): gcvT; glycine cleavage system H protein: gcvH (SG2949).

Reaction sequence 8
1. 3-Phospho-D-glycerate => 3-Phosphonooxypyruvate. 3-Phospho-D-glycerate + NAD+ <=> 3-Phosphonooxypyruvate + NADH + H+ (R01513, EC 1.1.1.95). Catalysed by D-3-phosphoglycerate dehydrogenase / 2-oxoglutarate reductase: serA (SG2957).
2. 3-Phosphonooxypyruvate => O-Phospho-L-serine. O-Phospho-L-serine + 2-Oxoglutarate <=> 3-Phosphonooxypyruvate + L-Glutamate (R04173, EC 2.6.1.52). Catalysed by phosphoserine aminotransferase: serC (SG0919).
3. O-Phospho-L-serine => L-Serine. O-Phospho-L-serine + H2O <=> L-Serine + Orthophosphate (R00582, EC 3.1.3.3). Catalysed by phosphoserine phosphatase: serB (SG4400).

Reaction sequence 9
1. L-Serine => O-Acetyl-L-serine. L-Serine + Acetyl-CoA <=> O-Acetyl-L-serine + CoA (R00586, EC 2.3.1.30). Catalysed by serine O-acetyltransferase: cysE (SG3732).
2. O-Acetyl-L-serine + Hydrogen sulfide => L-Cysteine. O-Acetyl-L-serine + Hydrogen sulfide <=> L-Cysteine + Acetate (R00897, EC 2.5.1.47). Catalysed by cysteine synthase: SG0469, cysK (SG2462).

Reaction sequence 10
1. Acetyl-CoA <=> Acetyl phosphate. Acetyl-CoA + Orthophosphate <=> CoA + Acetyl phosphate (R00230, EC 2.3.1.8). Catalysed by phosphate acetyltransferase: pta (SG2367).
2. Acetyl phosphate <=> Acetate. ATP + Acetate <=> ADP + Acetyl phosphate (R00315, EC 2.7.2.1). Catalysed by acetate kinase: ackA (SG2366).

Reaction sequence 11 (genes listed for only part of it)
1. CO2 + D-Ribulose 1,5-bisphosphate => 3-Phospho-D-glycerate. Reaction R00024. No gene is listed for this step.
2. 3-Phospho-D-glycerate <=> 3-Phospho-D-glyceroyl phosphate. Reaction R01512 (pgk), as in step 7 of reaction sequence 2.
3. 3-Phospho-D-glyceroyl phosphate <=> D-Glyceraldehyde 3-phosphate. Reaction R01061 (gapA), as in step 6 of reaction sequence 2.
4. D-Glyceraldehyde 3-phosphate <=> Glycerone phosphate. Reaction R01015 (tpiA), as in step 5 of reaction sequence 2.
5. D-Glyceraldehyde 3-phosphate + Glycerone phosphate <=> D-Fructose 1,6-bisphosphate. Reaction R01068 (fba, fbaB), as in step 4 of reaction sequence 2.
6. D-Fructose 1,6-bisphosphate => D-Fructose 6-phosphate. D-Fructose 1,6-bisphosphate + H2O <=> D-Fructose 6-phosphate + Orthophosphate (R00762, EC 3.1.3.11). Catalysed by fructose-1,6-bisphosphatase II: glpX (SG3335); fructose-1,6-bisphosphatase I: fbp (SG4260).
7. D-Fructose 6-phosphate + D-Glyceraldehyde 3-phosphate <=> D-Erythrose 4-phosphate + D-Xylulose 5-phosphate. Reaction R01067 (SG2369, SG2370, tktB, tktA), as in step 8 of reaction sequence 1.
8. D-Erythrose 4-phosphate + Glycerone phosphate => Sedoheptulose 1,7-bisphosphate. Sedoheptulose 1,7-bisphosphate <=> Glycerone phosphate + D-Erythrose 4-phosphate (R01829, EC 4.1.2.13). Catalysed by fructose-bisphosphate aldolase, class II: fba; fructose-bisphosphate aldolase, class I: fbaB.
9. From the product of step 7: D-Erythrose 4-phosphate + D-Fructose 6-phosphate <=> Sedoheptulose 7-phosphate + D-Glyceraldehyde 3-phosphate. Reaction R08575 (talB, talA), as in step 7 of reaction sequence 1.
10. From the product of step 8: Sedoheptulose 1,7-bisphosphate => Sedoheptulose 7-phosphate. Reaction R01845. No gene is listed for this step.
11. Sedoheptulose 7-phosphate + D-Glyceraldehyde 3-phosphate <=> D-Ribose 5-phosphate + D-Xylulose 5-phosphate. Reaction R01641 (SG2369, SG2370, tktB, tktA), as in step 6 of reaction sequence 1.
12. D-Ribose 5-phosphate <=> D-Ribulose 5-phosphate. Reaction R01056 (rpiA), as in step 5 of reaction sequence 1.
13. From the product of step 11: D-Xylulose 5-phosphate <=> D-Ribulose 5-phosphate. Reaction R01529 (SG3340, rpe), as in step 4 of reaction sequence 1.
14. D-Ribulose 5-phosphate => D-Ribulose 1,5-bisphosphate. Reaction R01523. No gene is listed for this step.

Reaction sequence 12 (genes listed for only part of it)
1. Acetyl-CoA <=> Pyruvate. Reaction R01196. No gene is listed for this step.
2. Pyruvate => Phosphoenolpyruvate. ATP + Pyruvate + H2O <=> AMP + Phosphoenolpyruvate + Orthophosphate (R00199, EC 2.7.9.2). Catalysed by pyruvate, water dikinase: pps (SG1767).
3. Phosphoenolpyruvate => Oxaloacetate. Orthophosphate + Oxaloacetate <=> H2O + Phosphoenolpyruvate + CO2 (R00345, EC 4.1.1.31). Catalysed by phosphoenolpyruvate carboxylase: ppc (SG3296).
4. Oxaloacetate <=> (S)-Malate. Reaction R00342 (mdh), as in step 10 of reaction sequence 3.
5. (S)-Malate <=> Fumarate. Reaction R01082 (fumA, SG0740, SG0739, fumC), as in step 9 of reaction sequence 3.
6. Fumarate <=> Succinate. Reaction R02164 (sdhA, sdhB, sdhC, sdhD, frdA, frdB, frdC, frdD), as in step 8 of reaction sequence 3.
7. Succinate <=> Succinyl-CoA. Reaction R00405 (sucD, sucC), as in step 7 of reaction sequence 3.
8. Succinyl-CoA => Succinate semialdehyde. Reaction R09280. No gene is listed for this step.
9. Succinate semialdehyde <=> 4-Hydroxybutanoic acid. Reaction R09281. No gene is listed for this step.
10. 4-Hydroxybutanoic acid => 4-Hydroxybutyryl-CoA. Reaction R09279. No gene is listed for this step.
11. 4-Hydroxybutyryl-CoA <=> Crotonoyl-CoA. Reaction R10782. No gene is listed for this step.
12. Crotonoyl-CoA <=> (S)-3-Hydroxybutanoyl-CoA. (S)-3-Hydroxybutanoyl-CoA <=> Crotonoyl-CoA + H2O (R03026, EC 4.2.1.17). Catalysed by 3-hydroxyacyl-CoA dehydrogenase / enoyl-CoA hydratase / 3-hydroxybutyryl-CoA epimerase: yfcX (SG2418); 3-hydroxyacyl-CoA dehydrogenase / enoyl-CoA hydratase / 3-hydroxybutyryl-CoA epimerase / enoyl-CoA isomerase: fadB (SG3469).
13. (S)-3-Hydroxybutanoyl-CoA <=> Acetoacetyl-CoA. (S)-3-Hydroxybutanoyl-CoA + NAD+ <=> Acetoacetyl-CoA + NADH + H+ (R01975, EC 1.1.1.35). Catalysed by 3-hydroxyacyl-CoA dehydrogenase / enoyl-CoA hydratase / 3-hydroxybutyryl-CoA epimerase: yfcX; 3-hydroxyacyl-CoA dehydrogenase / enoyl-CoA hydratase / 3-hydroxybutyryl-CoA epimerase / enoyl-CoA isomerase: fadB.
14. Acetoacetyl-CoA <=> Acetyl-CoA. 2 Acetyl-CoA <=> CoA + Acetoacetyl-CoA (R00238, EC 2.3.1.9). Catalysed by acetyl-CoA C-acetyltransferase: yqeF (SG2928).

Further reactions
Acetyl-CoA => Malonyl-CoA. ATP + Acetyl-CoA + HCO3- <=> ADP + Orthophosphate + Malonyl-CoA (R00742, EC 6.4.1.2). Catalysed by acetyl-CoA carboxylase, biotin carboxylase subunit: accC (SG3271); acetyl-CoA carboxylase carboxyl transferase subunit alpha: accA (SG0236); acetyl-CoA carboxylase carboxyl transferase subunit beta: accD (SG2396); acetyl-CoA carboxylase biotin carboxyl carrier protein: accB (SG3270).
3-Hydroxypropionyl-CoA => Propenoyl-CoA. 3-Hydroxypropionyl-CoA <=> Propenoyl-CoA + H2O (R03045, EC 4.2.1.17). Catalysed by 3-hydroxyacyl-CoA dehydrogenase / enoyl-CoA hydratase / 3-hydroxybutyryl-CoA epimerase: yfcX; 3-hydroxyacyl-CoA dehydrogenase / enoyl-CoA hydratase / 3-hydroxybutyryl-CoA epimerase / enoyl-CoA isomerase: fadB.
Hydrogen peroxide => Oxygen. 2 Hydrogen peroxide <=> Oxygen + 2 H2O (R00009, EC 1.11.1.6). Catalysed by catalase: katE (SG1798).
Glycine => L-Serine. 5,10-Methylenetetrahydrofolate + Glycine + H2O <=> Tetrahydrofolate + L-Serine (R00945, EC 2.1.2.1). Catalysed by glycine hydroxymethyltransferase: glyA (SG2592), SG3314.
(S)-Malate <=> Pyruvate. (S)-Malate + NAD+ <=> Pyruvate + CO2 + NADH + H+ (R00214, EC 1.1.1.38). Catalysed by malate dehydrogenase (oxaloacetate-decarboxylating): sfcA (SG1561).
Acetate => Acetyl-CoA. ATP + Acetate + CoA <=> AMP + Diphosphate + Acetyl-CoA (R00235, EC 6.2.1.1). Catalysed by acetyl-CoA synthetase: acs (SG4119).
CO2 => Formate. CO2 + Hydrogen <=> Formate (R12754, EC 1.17.98.5). Catalysed by formate dehydrogenase (hydrogenase) / hydrogen-dependent carbon dioxide reductase: fdhF (SG4130).
10-Formyltetrahydrofolate => 5,10-Methenyltetrahydrofolate. 5,10-Methenyltetrahydrofolate + H2O <=> 10-Formyltetrahydrofolate + H+ (R01655, EC 3.5.4.9). Catalysed by methylenetetrahydrofolate dehydrogenase (NADP+) / methenyltetrahydrofolate cyclohydrolase: folD (SG0554).
5,10-Methenyltetrahydrofolate => 5,10-Methylenetetrahydrofolate. 5,10-Methylenetetrahydrofolate + NADP+ <=> 5,10-Methenyltetrahydrofolate + NADPH (R01220, EC 1.5.1.5). Catalysed by methylenetetrahydrofolate dehydrogenase (NADP+) / methenyltetrahydrofolate cyclohydrolase: folD.
5,10-Methylenetetrahydrofolate => 5-Methyltetrahydrofolate. 5-Methyltetrahydrofolate + NAD+ <=> 5,10-Methylenetetrahydrofolate + NADH + H+ (R07168, EC 1.5.1.54). Catalysed by methylenetetrahydrofolate reductase (NADH): metF (SG3311).
2-Dehydro-3-deoxy-D-gluconate => 2-Dehydro-3-deoxy-6-phospho-D-gluconate. ATP + 2-Dehydro-3-deoxy-D-gluconate <=> ADP + 2-Dehydro-3-deoxy-6-phospho-D-gluconate (R01541, EC 2.7.1.45). Catalysed by 2-dehydro-3-deoxygluconokinase: kdgK (SG3824).
Oxaloacetate => Phosphoenolpyruvate. ATP + Oxaloacetate <=> ADP + Phosphoenolpyruvate + CO2 (R00341, EC 4.1.1.49). Catalysed by phosphoenolpyruvate carboxykinase (ATP): pckA (SG3938).
(S)-Malate <=> Pyruvate + CO2. (S)-Malate + NADP+ <=> Pyruvate + CO2 + NADPH + H+ (R00216, EC 1.1.1.40). Catalysed by malate dehydrogenase (oxaloacetate-decarboxylating)(NADP+): maeB (SG2502).
D-Ribose 5-phosphate <=> 5-Phospho-alpha-D-ribose 1-diphosphate. ATP + D-Ribose 5-phosphate <=> AMP + 5-Phospho-alpha-D-ribose 1-diphosphate (R01049, EC 2.7.6.1). Catalysed by ribose-phosphate pyrophosphokinase: prsA (SG1337).
2-Oxoglutarate <=> L-Glutamate. L-Glutamate + NADP+ + H2O <=> 2-Oxoglutarate + Ammonia + NADPH + H+ (R00248, EC 1.4.1.3). Catalysed by glutamate dehydrogenase (NAD(P)+): SG1321.
Pyruvate => Acetyl-CoA. Pyruvate + CoA + NAD+ <=> Acetyl-CoA + CO2 + NADH + H+ (R00209, EC 1.2.1.104). Catalysed by pyruvate dehydrogenase E1 component: aceE (SG0154); dihydrolipoyl dehydrogenase: lpdA; pyruvate dehydrogenase E2 component (dihydrolipoyllysine-residue acetyltransferase): aceF (SG0155).
Succinate semialdehyde <=> 4-Hydroxybutanoic acid. 4-Hydroxybutanoic acid + NAD+ <=> Succinate semialdehyde + NADH + H+ (R01644, EC 1.1.1.61). Catalysed by 4-hydroxybutyrate dehydrogenase / sulfolactaldehyde 3-reductase: yihU (SG3402).
2-Oxoglutarate => Succinyl-CoA. 2-Oxoglutarate + CoA + NAD+ <=> Succinyl-CoA + CO2 + NADH + H+ (R08549, EC 1.2.1.105). Catalysed by 2-oxoglutarate dehydrogenase E1 component: sucA; dihydrolipoyl dehydrogenase: lpdA; 2-oxoglutarate dehydrogenase E2 component (dihydrolipoamide succinyltransferase): sucB.
alpha-D-Glucose 6-phosphate <=> beta-D-Fructose 6-phosphate (R02740, EC 5.3.1.9). Catalysed by glucose-6-phosphate isomerase: pgi.
L-Serine => Ammonia + Pyruvate. L-Serine <=> Pyruvate + Ammonia (R00220, EC 4.3.1.17, 4.3.1.19). Catalysed by L-serine dehydratase: sdaA (SG1291), SG2233, sdaB (SG2881); threonine dehydratase: tdcB (SG3141), ilvA (SG3537).
Ammonia => Carbamoyl phosphate. ATP + Ammonia + HCO3- <=> ADP + Carbamoyl phosphate + H2O (R00150, EC 2.7.2.2). Catalysed by carbamate kinase: arcC (SG0544), SG4291.
Formate => CO2. Formate + NAD+ <=> H+ + CO2 + NADH (R00519, EC 1.17.1.9). Catalysed by formate dehydrogenase major subunit: fdoG (SG3387); formate dehydrogenase iron-sulfur subunit: fdoH (SG3388); formate dehydrogenase subunit gamma: fdoI (SG3389).
D-Gluconic acid => 6-Phospho-D-gluconate. ATP + D-Gluconic acid <=> ADP + 6-Phospho-D-gluconate (R01737, EC 2.7.1.12). Catalysed by gluconokinase: gntK (SG3895), idnK (SG4309).
Formaldehyde => Formate. S-Formylglutathione + H2O <=> Formate + Glutathione (R00527, EC 3.1.2.12). Catalysed by S-formylglutathione hydrolase: yeiG (SG2231).
Formaldehyde => Formate. S-(Hydroxymethyl)glutathione + NAD+ <=> S-Formylglutathione + NADH + H+ (R06983, EC 1.1.1.284). Catalysed by S-(hydroxymethyl)glutathione dehydrogenase / alcohol dehydrogenase: SG1492.

Name of this pathway: Carbon metabolism - Salmonella enterica subsp. enterica serovar Gallinarum 287/91
KEGG pathway seg01200
Class: Pathway map

Carbon metabolism is the most basic aspect of life. This map presents an overall view of central carbon metabolism, where the number of carbons is shown for each compound denoted by a circle, excluding a cofactor (CoA, CoM, THF, or THMPT) that is replaced by an asterisk. The map contains carbon utilization pathways of glycolysis (map00010), pentose phosphate pathway (map00030), and citrate cycle (map00020), and six known carbon fixation pathways (map00710 and map00720) as well as some pathways of methane metabolism (map00680). The six carbon fixation pathways are: (1) reductive pentose phosphate cycle (Calvin cycle) in plants and cyanobacteria that perform oxygenic photosynthesis, (2) reductive citrate cycle in photosynthetic green sulfur bacteria and some chemolithoautotrophs, (3) 3-hydroxypropionate bi-cycle in photosynthetic green nonsulfur bacteria, two variants of 4-hydroxybutyrate pathways in Crenarchaeota called (4) hydroxypropionate-hydroxybutyrate cycle and (5) dicarboxylate-hydroxybutyrate cycle, and (6) reductive acetyl-CoA pathway in methanogenic bacteria.

Modules complete in this genome
Serine biosynthesis, glycerate-3P => serine (M00020)
Cysteine biosynthesis, serine => cysteine (M00021)
Citrate cycle, first carbon oxidation, oxaloacetate => 2-oxoglutarate (M00010)
Citrate cycle, second carbon oxidation, 2-oxoglutarate => oxaloacetate (M00011)
Glyoxylate cycle (M00012)
Glycolysis, core module involving three-carbon compounds (M00002)
Pentose phosphate pathway (Pentose phosphate cycle) (M00004)
PRPP biosynthesis, ribose-5P => PRPP (M00005)
Pentose phosphate pathway, oxidative phase, glucose-6P => ribulose-5P (M00006)
Glycolysis (Embden-Meyerhof pathway), glucose => pyruvate (M00001)
Pentose phosphate pathway, non-oxidative phase, fructose-6P => ribose-5P (M00007)
Entner-Doudoroff pathway, glucose-6P => glyceraldehyde-3P + pyruvate (M00008)
Citrate cycle (TCA cycle, Krebs cycle) (M00009)
Glycine cleavage system (M00621)
Phosphate acetyltransferase-acetate kinase pathway, acetyl-CoA => acetate (M00579)
CAM (Crassulacean acid metabolism), dark (M00168)
Pyruvate oxidation, pyruvate => acetyl-CoA (M00307)
Methylcitrate cycle (M00982)
